One subsystem of ecHuman-basic (HanhanXioyoge/ECOMAP), a genome-scale metabolic model of Homo sapiens: 5878 reactions and 651 genes (part 1 of 26).
The model file names no subsystems; reactions are grouped by the subsystem or pathway that their identifiers have in BiGG, VMH, KEGG or MetaCyc, so a group may be only a fragment of its pathway.

- 1-acylglycerol-chylomicron pool [extracellular] -> 1-acylglycerol-chylomicron pool [cytosol]. MAR00004, no gene assigned.
- 1-acylglycerol-VLDL pool [extracellular] -> 1-acylglycerol-VLDL pool [cytosol]. MAR00009, no gene assigned.
- cholesterol-ester pool [extracellular] -> cholesterol-ester pool [lysosome]. MAR00019, encoded by SCARB1.
- cholesterol-ester pool [lysosome] -> cholesterol-ester pool [endoplasmic reticulum]. MAR03597, no gene assigned.
- cholesterol-ester pool [cytosol] <-> cholesterol-ester pool [endoplasmic reticulum]. MAR00020, no gene assigned.
- 24-oxo-1alpha,23,25-trihydroxyvitamin D3 [cytosol] + 24-oxo-1alpha,23,25-trihydroxyvitamin D3 [mitochondria] + 25-hydroxyvitamin D3-26,23-lactone [cytosol] + 25-hydroxyvitamin D3-26,23-lactone [mitochondria] -> vitamin D derivatives [cytosol]. MAR00033, no gene assigned.
- 10-formyl-THF [cytosol] <-> 10-formyl-THF [mitochondria]. 10-Formyltetrahydrofolate Mitochondrial Transport via Diffusion, no gene assigned.
- 5-hydroxy-L-tryptophan [cytosol] + ATP [cytosol] + H2O [cytosol] -> 5-hydroxy-L-tryptophan [extracellular] + ADP [cytosol] + H+ [cytosol] + Pi [cytosol]. 5-Hydroxy-L-Tryptophan Secretion via Secretory Vesicle (ATP Driven) (EC 1.13.11.52), encoded by SLC18A1 or SLC18A2.
- provitamin D3 [endoplasmic reticulum] <-> provitamin D3 [cytosol]. Cholesterol Precursor Intracellular Transport, no gene assigned.
- ATP [cytosol] + H2O [cytosol] + provitamin D3 [cytosol] -> ADP [cytosol] + H+ [cytosol] + Pi [cytosol] + provitamin D3 [extracellular]. Transport of Cholesta-5, 7-Dien-3Beta-Ol, Active Transport (EC 3.1.1.4), no gene assigned.
- provitamin D3 [cytosol] <-> provitamin D3 [extracellular]. Transport of Cholesta-5, 7-Dien-3Beta-Ol, Diffusion (EC 3.1.1.4), no gene assigned.
- acetyl-CoA [cytosol] <-> acetyl-CoA [endoplasmic reticulum]. Acetyl Coenzyme A Transport, encoded by SLC33A1.
- (7Z,10Z,13Z,16Z)-docosatetraenoyl-CoA [cytosol] <-> (7Z,10Z,13Z,16Z)-docosatetraenoyl-CoA [peroxisome]. Fatty Acid Intracellular Transport, no gene assigned.
- adrenaline [cytosol] + ATP [cytosol] + H2O [cytosol] -> ADP [cytosol] + adrenaline [extracellular] + H+ [cytosol] + Pi [cytosol]. Adrenaline Secretion via Secretory Vesicle (ATP Driven), encoded by SLC18A1 or SLC18A2.
- adrenaline [cytosol] <-> adrenaline [extracellular]. MAR09192, encoded by SLC22A2 or SLC29A4 or SLC22A1.
- ATP [cytosol] + H2O [cytosol] -> ADP [cytosol] + H+ [lysosome] + Pi [cytosol]. V-Type ATPase, H+ Transporting, Lysosomal (EC 3.6.3.14), encoded by ((ATP6V0A4 and ATP6V0E1 and ATP6V0B and ATP6V0D2 and ATP6V0C) or (ATP6V0E1 and ATP6V0B and ATP6V0D2 and ATP6V0A2 and ATP6V0C) or (ATP6V0A4 and ATP6V0E1 and ATP6V0B and ATP6V0D1 and ATP6V0C) or (ATP6V0A1 and ATP6V0E1 and ATP6V0B and ATP6V0D2 and ATP6V0C) or (ATP6V0A1 and ATP6V0E1 and ATP6V0B and ATP6V0D1 and ATP6V0C) or (TCIRG1 and ATP6V0E1 and ATP6V0B and ATP6V0D1 and ATP6V0C) or (ATP6V0E1 and ATP6V0B and ATP6V0D1 and ATP6V0A2 and ATP6V0C) or (TCIRG1 and ATP6V0E1 and ATP6V0B and ATP6V0D2 and ATP6V0C)) and ((ATP6V1H and ATP6V1D and ATP6V1A and ATP6V1F and ATP6V1G1 and ATP6V1B2 and ATP6V1C1 and ATP6V1E2) or (ATP6V1H and ATP6V1D and ATP6V1A and ATP6V1B1 and ATP6V1F and ATP6V1G1 and ATP6V1C1 and ATP6V1E2) or (ATP6V1H and ATP6V1D and ATP6V1A and ATP6V1F and ATP6V1G1 and ATP6V1C2 and ATP6V1B2 and ATP6V1E2) or (ATP6V1H and ATP6V1D and ATP6V1A and ATP6V1F and ATP6V1E1 and ATP6V1G1 and ATP6V1B2 and ATP6V1C1) or (ATP6V1H and ATP6V1D and ATP6V1A and ATP6V1B1 and ATP6V1F and ATP6V1E1 and ATP6V1G1 and ATP6V1C1) or (ATP6V1H and ATP6V1D and ATP6V1A and ATP6V1F and ATP6V1B2 and ATP6V1C1 and ATP6V1G2 and ATP6V1E2) or (ATP6V1H and ATP6V1D and ATP6V1A and ATP6V1F and ATP6V1C2 and ATP6V1B2 and ATP6V1G2 and ATP6V1E2) or (ATP6V1H and ATP6V1D and ATP6V1A and ATP6V1F and ATP6V1E1 and ATP6V1B2 and ATP6V1C1 and ATP6V1G2) or (ATP6V1H and ATP6V1D and ATP6V1A and ATP6V1B1 and ATP6V1F and ATP6V1E1 and ATP6V1G3 and ATP6V1C1) or (ATP6V1H and ATP6V1D and ATP6V1A and ATP6V1F and ATP6V1C2 and ATP6V1B2 and ATP6V1G3 and ATP6V1E2) or (ATP6V1H and ATP6V1D and ATP6V1A and ATP6V1B1 and ATP6V1F and ATP6V1E1 and ATP6V1C2 and ATP6V1G2) or (ATP6V1H and ATP6V1D and ATP6V1A and ATP6V1B1 and ATP6V1F and ATP6V1C2 and ATP6V1G2 and ATP6V1E2) or (ATP6V1H and ATP6V1D and ATP6V1A and ATP6V1B1 and ATP6V1F and ATP6V1E1 and ATP6V1C1 and ATP6V1G2) or (ATP6V1H and ATP6V1D and ATP6V1A and ATP6V1F and ATP6V1B2 and ATP6V1G3 and ATP6V1C1 and ATP6V1E2) or (ATP6V1H and ATP6V1D and ATP6V1A and ATP6V1F and ATP6V1E1 and ATP6V1B2 and ATP6V1G3 and ATP6V1C1) or (ATP6V1H and ATP6V1D and ATP6V1A and ATP6V1B1 and ATP6V1F and ATP6V1C1 and ATP6V1G2 and ATP6V1E2) or (ATP6V1H and ATP6V1D and ATP6V1A and ATP6V1B1 and ATP6V1F and ATP6V1G3 and ATP6V1C1 and ATP6V1E2) or (ATP6V1H and ATP6V1D and ATP6V1A and ATP6V1F and ATP6V1E1 and ATP6V1C2 and ATP6V1B2 and ATP6V1G3) or (ATP6V1H and ATP6V1D and ATP6V1A and ATP6V1F and ATP6V1E1 and ATP6V1C2 and ATP6V1B2 and ATP6V1G2) or (ATP6V1H and ATP6V1D and ATP6V1A and ATP6V1B1 and ATP6V1F and ATP6V1E1 and ATP6V1C2 and ATP6V1G3) or (ATP6V1H and ATP6V1D and ATP6V1A and ATP6V1B1 and ATP6V1F and ATP6V1C2 and ATP6V1G3 and ATP6V1E2) or (ATP6V1H and ATP6V1D and ATP6V1A and ATP6V1B1 and ATP6V1F and ATP6V1G1 and ATP6V1C2 and ATP6V1E2) or (ATP6V1H and ATP6V1D and ATP6V1A and ATP6V1B1 and ATP6V1F and ATP6V1E1 and ATP6V1G1 and ATP6V1C2) or (ATP6V1H and ATP6V1D and ATP6V1A and ATP6V1F and ATP6V1E1 and ATP6V1G1 and ATP6V1C2 and ATP6V1B2)).
- Beta-Tocopherol [extracellular] -> Beta-Tocopherol [cytosol]. Beta-Tocopherol (Vit. E) Transport, no gene assigned.
- benzoate [extracellular] <-> benzoate [cytosol]. Benzoate Transport (Diffusion) (EC 3.5.1.6), no gene assigned.
- benzoate [cytosol] <-> benzoate [endoplasmic reticulum]. Benzene Transporter, Endoplasmic Reticulum, no gene assigned.
- benzoate [cytosol] <-> benzoate [mitochondria]. Intracellular Transport of Benzoate, no gene assigned.
- CDP-diacylglycerol-LD-PI pool [cytosol] <-> CDP-diacylglycerol-LD-PI pool [mitochondria]. Intracellular Transport (EC 1.1.1.197), no gene assigned.
- (7Z,10Z,13Z,16Z,19Z)-docosapentaenoyl-CoA [cytosol] <-> (7Z,10Z,13Z,16Z,19Z)-docosapentaenoyl-CoA [peroxisome]. Fatty Acid Intracellular Transport, no gene assigned.
- CO2 [nucleus] <-> CO2 [cytosol]. CO2 Nuclear Transport via Diffusion, no gene assigned.
- ceramide-1P pool [cytosol] <-> ceramide-1P pool [extracellular]. Crmp Hs Transport (EC 2.7.7.15), no gene assigned.
- 4,8-dimethylnonanoylcarnitine [peroxisome] <-> 4,8-dimethylnonanoylcarnitine [mitochondria]. Carnitine Transport Peroxisome to Mitochondria, no gene assigned.
- 4,8-dimethylnonanoylcarnitine [cytosol] <-> 4,8-dimethylnonanoylcarnitine [mitochondria]. 4, 8 Dimethylnonanoyl Carnitine Transport, Mitochondrial (EC 2.3.1.21), no gene assigned.
- 4,8-dimethylnonanoylcarnitine [mitochondria] + L-carnitine [cytosol] -> 4,8-dimethylnonanoylcarnitine [cytosol] + L-carnitine [mitochondria]. (reversible), no gene assigned.
- 4,8-dimethylnonanoylcarnitine [cytosol] + L-carnitine [mitochondria] -> 4,8-dimethylnonanoylcarnitine [mitochondria] + L-carnitine [cytosol]. MAR03520, no gene assigned.
- H+ [extracellular] + L-carnitine [cytosol] -> H+ [cytosol] + L-carnitine [extracellular]. L-Carnitine Outward Transport (H+ Antiport), encoded by SLC22A4.
- L-carnitine [cytosol] <-> L-carnitine [extracellular]. MAR08676, encoded by SLC22A4 or SLC22A5.
- L-carnitine [extracellular] + Na+ [extracellular] -> L-carnitine [cytosol] + Na+ [cytosol]. MAR08677, encoded by SLC22A16 or SLC22A15 or SLC22A5.
- butyryl-CoA [mitochondria] + L-carnitine [cytosol] -> butyryl-CoA [cytosol] + L-carnitine [mitochondria]. MAR00158, encoded by ELOVL5 or AGPAT4 or PNPLA3 or TAFAZZIN or LPCAT3 or LPGAT1 or MBOAT7 or ESCO1 or MBOAT2 or EGFR or OXSM or AGPAT3 or SLC33A1 or ELOVL6 or ESCO2 or LPCAT4 or HYAL3 or ELOVL2.
- butyryl-CoA [cytosol] -> butyryl-CoA [mitochondria]. MAR00157, no gene assigned.
- butyryl-CoA [cytosol] + L-carnitine [mitochondria] -> butyryl-CoA [mitochondria] + L-carnitine [cytosol]. (reversible), encoded by ELOVL5 or AGPAT4 or PNPLA3 or TAFAZZIN or LPCAT3 or LPGAT1 or MBOAT7 or ESCO1 or MBOAT2 or EGFR or OXSM or AGPAT3 or SLC33A1 or ELOVL6 or ESCO2 or LPCAT4 or HYAL3 or ELOVL2.
- L-carnitine [cytosol] + O-butanoylcarnitine [mitochondria] -> L-carnitine [mitochondria] + O-butanoylcarnitine [cytosol]. MAR00160, encoded by SLC25A20.
- L-carnitine [mitochondria] + O-butanoylcarnitine [cytosol] -> L-carnitine [cytosol] + O-butanoylcarnitine [mitochondria]. (reversible), encoded by SLC25A20.
- L-carnitine [cytosol] + L-octanoylcarnitine [mitochondria] -> L-carnitine [mitochondria] + L-octanoylcarnitine [cytosol]. (reversible), encoded by SLC25A20.
- L-carnitine [mitochondria] + L-octanoylcarnitine [cytosol] -> L-carnitine [cytosol] + L-octanoylcarnitine [mitochondria]. MAR00162, encoded by SLC25A20.
- L-carnitine [cytosol] + L-palmitoylcarnitine [peroxisome] -> L-carnitine [peroxisome] + L-palmitoylcarnitine [cytosol]. Facilitated Diffusion, no gene assigned.
- L-carnitine [peroxisome] + L-palmitoylcarnitine [cytosol] -> L-carnitine [cytosol] + L-palmitoylcarnitine [peroxisome]. Facilitated Diffusion (reversible), no gene assigned.
- L-carnitine [cytosol] + linoleic-carnitine [peroxisome] -> L-carnitine [peroxisome] + linoleic-carnitine [cytosol]. Facilitated Diffusion, no gene assigned.
- L-carnitine [cytosol] <-> L-carnitine [peroxisome]. MAR03026, encoded by SLC22A5.
- L-carnitine [peroxisome] + malonyl-carnitine [cytosol] -> L-carnitine [cytosol] + malonyl-carnitine [peroxisome]. (reversible), no gene assigned.
- arachidonyl-carnitine [peroxisome] + L-carnitine [cytosol] -> arachidonyl-carnitine [cytosol] + L-carnitine [peroxisome]. Facilitated Diffusion, no gene assigned.
- arachidonyl-carnitine [cytosol] <-> arachidonyl-carnitine [mitochondria]. Arachidonic Acid Transport into the Mitochondria, encoded by SLC25A20.
- arachidonyl-carnitine [mitochondria] + L-carnitine [cytosol] -> arachidonyl-carnitine [cytosol] + L-carnitine [mitochondria]. MAR02757, encoded by SLC22A9 or SLC22A1 or SLC25A20 or SLC25A29 or SLC22A4.
- arachidonyl-carnitine [cytosol] + L-carnitine [mitochondria] -> arachidonyl-carnitine [mitochondria] + L-carnitine [cytosol]. (reversible), encoded by SLC22A9 or SLC22A1 or SLC25A20 or SLC25A29 or SLC22A4.
- L-carnitine [cytosol] + propanoyl-CoA [mitochondria] -> L-carnitine [mitochondria] + propanoyl-CoA [cytosol]. Active Transport (reversible), no gene assigned.
- L-carnitine [mitochondria] + propanoyl-CoA [cytosol] -> L-carnitine [cytosol] + propanoyl-CoA [mitochondria]. Active Transport, no gene assigned.
- arachidonate [endoplasmic reticulum] + L-carnitine [cytosol] -> arachidonate [cytosol] + L-carnitine [endoplasmic reticulum]. Utilized Transport (reversible), no gene assigned.
- arachidonate [cytosol] <-> arachidonate [endoplasmic reticulum]. Intracellular Transport, no gene assigned.
- arachidonate [cytosol] + ATP [cytosol] + H2O [cytosol] -> ADP [cytosol] + arachidonate [extracellular] + H+ [cytosol] + Pi [cytosol]. MAR00411, encoded by ABCA1.
- arachidonate [extracellular] -> arachidonate [cytosol]. MAR00408, encoded by SLC27A6 or FABP3 or SLC27A1 or CD36 or SLC27A3 or FABP2 or FABP1 or FABP7 or FABP5 or SLC27A4 or FABP6 or FABP4 or FABP12 or FABP9.
- arachidonate [cytosol] <-> arachidonate [nucleus]. MAR00984, no gene assigned.
- arachidonate [cytosol] + ATP [cytosol] + H2O [cytosol] -> ADP [cytosol] + arachidonate [peroxisome] + H+ [cytosol] + Pi [cytosol]. ATP-Binding Cassette (ABC) Tcdb:3.A.1.203.3, encoded by ABCD1.
- arachidonate [cytosol] + L-carnitine [endoplasmic reticulum] -> arachidonate [endoplasmic reticulum] + L-carnitine [cytosol]. Utilized Transport, no gene assigned.
- L-carnitine [cytosol] + palmitate [endoplasmic reticulum] -> L-carnitine [endoplasmic reticulum] + palmitate [cytosol]. Utilized Transport (reversible), no gene assigned.
- L-carnitine [endoplasmic reticulum] + palmitate [cytosol] -> L-carnitine [cytosol] + palmitate [endoplasmic reticulum]. Utilized Transport, no gene assigned.
- L-carnitine [cytosol] + oleate [endoplasmic reticulum] -> L-carnitine [endoplasmic reticulum] + oleate [cytosol]. Utilized Transport (reversible), no gene assigned.
- L-carnitine [endoplasmic reticulum] + oleate [cytosol] -> L-carnitine [cytosol] + oleate [endoplasmic reticulum]. Utilized Transport, no gene assigned.
- L-carnitine [cytosol] + stearidonic acid [endoplasmic reticulum] -> L-carnitine [endoplasmic reticulum] + stearidonic acid [cytosol]. Utilized Transport (reversible), no gene assigned.
- L-carnitine [endoplasmic reticulum] + stearidonic acid [cytosol] -> L-carnitine [cytosol] + stearidonic acid [endoplasmic reticulum]. Utilized Transport, no gene assigned.
- L-carnitine [cytosol] + linoleate [endoplasmic reticulum] -> L-carnitine [endoplasmic reticulum] + linoleate [cytosol]. Utilized Transport (reversible), no gene assigned.
- L-carnitine [endoplasmic reticulum] + linoleate [cytosol] -> L-carnitine [cytosol] + linoleate [endoplasmic reticulum]. Utilized Transport, no gene assigned.
- gamma-linolenate [endoplasmic reticulum] + L-carnitine [cytosol] -> gamma-linolenate [cytosol] + L-carnitine [endoplasmic reticulum]. Utilized Transport, no gene assigned.
- ATP [cytosol] + gamma-linolenate [cytosol] + H2O [cytosol] -> ADP [cytosol] + gamma-linolenate [extracellular] + H+ [cytosol] + Pi [cytosol]. MAR00403, encoded by ABCA1.
- gamma-linolenate [extracellular] -> gamma-linolenate [cytosol]. MAR00400, encoded by SLC27A6 or FABP3 or SLC27A1 or CD36 or SLC27A3 or FABP2 or FABP1 or FABP7 or FABP5 or SLC27A4 or FABP6 or FABP4 or FABP12 or FABP9.
- L-carnitine [endoplasmic reticulum] + palmitolate [cytosol] -> L-carnitine [cytosol] + palmitolate [endoplasmic reticulum]. Utilized Transport, no gene assigned.
- L-carnitine [cytosol] + linolenate [endoplasmic reticulum] -> L-carnitine [endoplasmic reticulum] + linolenate [cytosol]. Utilized Transport, no gene assigned.
- L-carnitine [cytosol] <-> L-carnitine [endoplasmic reticulum]. MAR02777, encoded by SLC22A5.
- L-carnitine [endoplasmic reticulum] + O-acetylcarnitine [cytosol] -> L-carnitine [cytosol] + O-acetylcarnitine [endoplasmic reticulum]. (reversible), encoded by SLC22A5.
- L-carnitine [cytosol] + palmitolate [endoplasmic reticulum] -> L-carnitine [endoplasmic reticulum] + palmitolate [cytosol]. Utilized Transport (reversible), no gene assigned.
- L-carnitine [endoplasmic reticulum] + malonyl-carnitine [cytosol] -> L-carnitine [cytosol] + malonyl-carnitine [endoplasmic reticulum]. (reversible), encoded by SLC25A20 or SLC25A29.
- dihomo-gamma-linolenate [endoplasmic reticulum] + L-carnitine [cytosol] -> dihomo-gamma-linolenate [cytosol] + L-carnitine [endoplasmic reticulum]. Utilized Transport, no gene assigned.
- ATP [cytosol] + dihomo-gamma-linolenate [cytosol] + H2O [cytosol] -> ADP [cytosol] + dihomo-gamma-linolenate [extracellular] + H+ [cytosol] + Pi [cytosol]. MAR00407, encoded by ABCA1.
- dihomo-gamma-linolenate [extracellular] -> dihomo-gamma-linolenate [cytosol]. MAR00404, encoded by SLC27A6 or FABP3 or SLC27A1 or CD36 or SLC27A3 or FABP2 or FABP1 or FABP7 or FABP5 or SLC27A4 or FABP6 or FABP4 or FABP12 or FABP9.
- dodecanoylcarnitine [cytosol] + L-carnitine [endoplasmic reticulum] -> dodecanoylcarnitine [endoplasmic reticulum] + L-carnitine [cytosol]. (reversible), encoded by SLC22A5.
- dodecanoylcarnitine [endoplasmic reticulum] + L-carnitine [cytosol] -> dodecanoylcarnitine [cytosol] + L-carnitine [endoplasmic reticulum]. MAR02787, encoded by SLC22A5.
- dodecanoylcarnitine [cytosol] + L-carnitine [mitochondria] -> dodecanoylcarnitine [mitochondria] + L-carnitine [cytosol]. (reversible), encoded by SLC22A9 or SLC22A1 or SLC25A20 or SLC25A29 or SLC22A4.
- dodecanoylcarnitine [mitochondria] + L-carnitine [cytosol] -> dodecanoylcarnitine [cytosol] + L-carnitine [mitochondria]. MAR02603, encoded by SLC22A9 or SLC22A1 or SLC25A20 or SLC25A29 or SLC22A4.
- dodecanoylcarnitine [extracellular] <-> dodecanoylcarnitine [cytosol]. Transport of Lauroyl Carnitine, no gene assigned.
- L-carnitine [mitochondria] + O-acetylcarnitine [cytosol] -> L-carnitine [cytosol] + O-acetylcarnitine [mitochondria]. MAR02592, encoded by SLC25A20 or SLC25A29.
- L-carnitine [cytosol] -> L-carnitine [mitochondria]. MAR02590, encoded by SLC25A20.
- L-carnitine [mitochondria] + O-propanoylcarnitine [cytosol] -> L-carnitine [cytosol] + O-propanoylcarnitine [mitochondria]. (reversible), encoded by SLC25A20 or SLC25A29.
- L-carnitine [cytosol] + O-propanoylcarnitine [mitochondria] -> L-carnitine [mitochondria] + O-propanoylcarnitine [cytosol]. MAR02596, encoded by SLC25A20 or SLC25A29.
- L-carnitine [mitochondria] + malonyl-carnitine [cytosol] -> L-carnitine [cytosol] + malonyl-carnitine [mitochondria]. MAR02600, encoded by SLC22A9 or SLC22A1 or SLC25A20 or SLC25A29 or SLC22A4.
- L-carnitine [cytosol] + tridecanoylcarnitine [mitochondria] -> L-carnitine [mitochondria] + tridecanoylcarnitine [cytosol]. MAR02606, encoded by SLC22A9 or SLC22A1 or SLC25A20 or SLC25A29 or SLC22A4.
- L-carnitine [mitochondria] + tridecanoylcarnitine [cytosol] -> L-carnitine [cytosol] + tridecanoylcarnitine [mitochondria]. (reversible), encoded by SLC22A9 or SLC22A1 or SLC25A20 or SLC25A29 or SLC22A4.
- L-carnitine [cytosol] + tetradecanoylcarnitine [mitochondria] -> L-carnitine [mitochondria] + tetradecanoylcarnitine [cytosol]. MAR02609, encoded by SLC22A9 or SLC22A1 or SLC25A20 or SLC25A29 or SLC22A4.
- L-carnitine [mitochondria] + tetradecanoylcarnitine [cytosol] -> L-carnitine [cytosol] + tetradecanoylcarnitine [mitochondria]. (reversible), encoded by SLC22A9 or SLC22A1 or SLC25A20 or SLC25A29 or SLC22A4.
- L-carnitine [cytosol] + tetradecenoylcarnitine(5) [mitochondria] -> L-carnitine [mitochondria] + tetradecenoylcarnitine(5) [cytosol]. MAR02612, encoded by SLC22A9 or SLC22A1 or SLC25A20 or SLC25A29 or SLC22A4.
- L-carnitine [mitochondria] + tetradecenoylcarnitine(5) [cytosol] -> L-carnitine [cytosol] + tetradecenoylcarnitine(5) [mitochondria]. (reversible), encoded by SLC22A9 or SLC22A1 or SLC25A20 or SLC25A29 or SLC22A4.
- L-carnitine [cytosol] + tetradecenoylcarnitine(7) [mitochondria] -> L-carnitine [mitochondria] + tetradecenoylcarnitine(7) [cytosol]. MAR02616, encoded by SLC22A9 or SLC22A1 or SLC25A20 or SLC25A29 or SLC22A4.
- L-carnitine [mitochondria] + tetradecenoylcarnitine(7) [cytosol] -> L-carnitine [cytosol] + tetradecenoylcarnitine(7) [mitochondria]. (reversible), encoded by SLC22A9 or SLC22A1 or SLC25A20 or SLC25A29 or SLC22A4.
- L-carnitine [cytosol] + tetradecenoylcarnitine(9) [mitochondria] -> L-carnitine [mitochondria] + tetradecenoylcarnitine(9) [cytosol]. MAR02621, encoded by SLC22A9 or SLC22A1 or SLC25A20 or SLC25A29 or SLC22A4.
- L-carnitine [mitochondria] + tetradecenoylcarnitine(9) [cytosol] -> L-carnitine [cytosol] + tetradecenoylcarnitine(9) [mitochondria]. (reversible), encoded by SLC22A9 or SLC22A1 or SLC25A20 or SLC25A29 or SLC22A4.
- L-carnitine [cytosol] + pentadecanoylcarnitine [mitochondria] -> L-carnitine [mitochondria] + pentadecanoylcarnitine [cytosol]. MAR02624, encoded by SLC22A9 or SLC22A1 or SLC25A20 or SLC25A29 or SLC22A4.
- L-carnitine [mitochondria] + pentadecanoylcarnitine [cytosol] -> L-carnitine [cytosol] + pentadecanoylcarnitine [mitochondria]. (reversible), encoded by SLC22A9 or SLC22A1 or SLC25A20 or SLC25A29 or SLC22A4.
- L-carnitine [cytosol] + L-palmitoylcarnitine [mitochondria] -> L-carnitine [mitochondria] + L-palmitoylcarnitine [cytosol]. MAR02629, encoded by SLC22A9 or SLC22A1 or SLC25A20 or SLC25A29 or SLC22A4.
- L-carnitine [mitochondria] + L-palmitoylcarnitine [cytosol] -> L-carnitine [cytosol] + L-palmitoylcarnitine [mitochondria]. (reversible), encoded by SLC22A9 or SLC22A1 or SLC25A20 or SLC25A29 or SLC22A4.
- hexadecenoylcarnitine(9) [mitochondria] + L-carnitine [cytosol] -> hexadecenoylcarnitine(9) [cytosol] + L-carnitine [mitochondria]. MAR02634, encoded by SLC22A9 or SLC22A1 or SLC25A20 or SLC25A29 or SLC22A4.
- hexadecenoylcarnitine(9) [cytosol] <-> hexadecenoylcarnitine(9) [mitochondria]. C161 Transport into the Mitochondria (EC 2.3.1.21), encoded by SLC25A20.
- hexadecenoylcarnitine(9) [cytosol] + L-carnitine [mitochondria] -> hexadecenoylcarnitine(9) [mitochondria] + L-carnitine [cytosol]. (reversible), encoded by SLC22A9 or SLC22A1 or SLC25A20 or SLC25A29 or SLC22A4.
- L-carnitine [cytosol] + palmitoleoyl-carnitine [mitochondria] -> L-carnitine [mitochondria] + palmitoleoyl-carnitine [cytosol]. MAR02638, encoded by SLC22A9 or SLC22A1 or SLC25A20 or SLC25A29 or SLC22A4.
- L-carnitine [mitochondria] + palmitoleoyl-carnitine [cytosol] -> L-carnitine [cytosol] + palmitoleoyl-carnitine [mitochondria]. (reversible), encoded by SLC22A9 or SLC22A1 or SLC25A20 or SLC25A29 or SLC22A4.
- heptadecanoylcarnitine [mitochondria] + L-carnitine [cytosol] -> heptadecanoylcarnitine [cytosol] + L-carnitine [mitochondria]. MAR02644, encoded by SLC22A9 or SLC22A1 or SLC25A20 or SLC25A29 or SLC22A4.
- heptadecanoylcarnitine [cytosol] <-> heptadecanoylcarnitine [mitochondria]. Heptadecanoate Transport into the Mitochondria (EC 1.1.1.88), encoded by SLC25A20.
- heptadecanoylcarnitine [cytosol] + L-carnitine [mitochondria] -> heptadecanoylcarnitine [mitochondria] + L-carnitine [cytosol]. (reversible), encoded by SLC22A9 or SLC22A1 or SLC25A20 or SLC25A29 or SLC22A4.
- heptadecenoylcarnitine(7) [mitochondria] + L-carnitine [cytosol] -> heptadecenoylcarnitine(7) [cytosol] + L-carnitine [mitochondria]. MAR02649, encoded by SLC22A9 or SLC22A1 or SLC25A20 or SLC25A29 or SLC22A4.
- heptadecenoylcarnitine(7) [cytosol] + L-carnitine [mitochondria] -> heptadecenoylcarnitine(7) [mitochondria] + L-carnitine [cytosol]. (reversible), encoded by SLC22A9 or SLC22A1 or SLC25A20 or SLC25A29 or SLC22A4.
- heptadecenoylcarnitine(8) [mitochondria] + L-carnitine [cytosol] -> heptadecenoylcarnitine(8) [cytosol] + L-carnitine [mitochondria]. MAR02652, encoded by SLC22A9 or SLC22A1 or SLC25A20 or SLC25A29 or SLC22A4.
- heptadecenoylcarnitine(8) [cytosol] + L-carnitine [mitochondria] -> heptadecenoylcarnitine(8) [mitochondria] + L-carnitine [cytosol]. (reversible), encoded by SLC22A9 or SLC22A1 or SLC25A20 or SLC25A29 or SLC22A4.
- L-carnitine [cytosol] + stearoylcarnitine [mitochondria] -> L-carnitine [mitochondria] + stearoylcarnitine [cytosol]. MAR02655, encoded by SLC22A9 or SLC22A1 or SLC25A20 or SLC25A29 or SLC22A4.
- L-carnitine [mitochondria] + stearoylcarnitine [cytosol] -> L-carnitine [cytosol] + stearoylcarnitine [mitochondria]. (reversible), encoded by SLC22A9 or SLC22A1 or SLC25A20 or SLC25A29 or SLC22A4.
- L-carnitine [cytosol] + octadecenoylcarnitine(5) [mitochondria] -> L-carnitine [mitochondria] + octadecenoylcarnitine(5) [cytosol]. MAR02658, encoded by SLC22A9 or SLC22A1 or SLC25A20 or SLC25A29 or SLC22A4.
- L-carnitine [mitochondria] + octadecenoylcarnitine(5) [cytosol] -> L-carnitine [cytosol] + octadecenoylcarnitine(5) [mitochondria]. (reversible), encoded by SLC22A9 or SLC22A1 or SLC25A20 or SLC25A29 or SLC22A4.
- L-carnitine [cytosol] + octadecenoylcarnitine(7) [mitochondria] -> L-carnitine [mitochondria] + octadecenoylcarnitine(7) [cytosol]. MAR02661, encoded by SLC22A9 or SLC22A1 or SLC25A20 or SLC25A29 or SLC22A4.
- L-carnitine [mitochondria] + octadecenoylcarnitine(7) [cytosol] -> L-carnitine [cytosol] + octadecenoylcarnitine(7) [mitochondria]. (reversible), encoded by SLC22A9 or SLC22A1 or SLC25A20 or SLC25A29 or SLC22A4.
- L-carnitine [cytosol] + L-oleoylcarnitine [mitochondria] -> L-carnitine [mitochondria] + L-oleoylcarnitine [cytosol]. MAR02664, encoded by SLC22A9 or SLC22A1 or SLC25A20 or SLC25A29 or SLC22A4.
- L-carnitine [mitochondria] + L-oleoylcarnitine [cytosol] -> L-carnitine [cytosol] + L-oleoylcarnitine [mitochondria]. (reversible), encoded by SLC22A9 or SLC22A1 or SLC25A20 or SLC25A29 or SLC22A4.
- (9E)-octadecenoylcarnitine [mitochondria] + L-carnitine [cytosol] -> (9E)-octadecenoylcarnitine [cytosol] + L-carnitine [mitochondria]. (reversible), encoded by SLC22A9 or SLC22A1 or SLC25A20 or SLC25A29 or SLC22A4.
- (9E)-octadecenoylcarnitine [cytosol] <-> (9E)-octadecenoylcarnitine [mitochondria]. Transport of (9E)-Octadecenoylcarnitine, Mitochondrial (EC 2.3.1.21), encoded by SLC25A20.
- (9E)-octadecenoylcarnitine [cytosol] + L-carnitine [mitochondria] -> (9E)-octadecenoylcarnitine [mitochondria] + L-carnitine [cytosol]. MAR02667, encoded by SLC22A9 or SLC22A1 or SLC25A20 or SLC25A29 or SLC22A4.
- L-carnitine [cytosol] + octadecenoylcarnitine(11) [mitochondria] -> L-carnitine [mitochondria] + octadecenoylcarnitine(11) [cytosol]. MAR02670, encoded by SLC22A9 or SLC22A1 or SLC25A20 or SLC25A29 or SLC22A4.
- L-carnitine [mitochondria] + octadecenoylcarnitine(11) [cytosol] -> L-carnitine [cytosol] + octadecenoylcarnitine(11) [mitochondria]. (reversible), encoded by SLC22A9 or SLC22A1 or SLC25A20 or SLC25A29 or SLC22A4.
- (6Z,9Z)-octadecadienoylcarnitine [mitochondria] + L-carnitine [cytosol] -> (6Z,9Z)-octadecadienoylcarnitine [cytosol] + L-carnitine [mitochondria]. (reversible), encoded by SLC22A9 or SLC22A1 or SLC25A20 or SLC25A29 or SLC22A4.
- (6Z,9Z)-octadecadienoylcarnitine [cytosol] <-> (6Z,9Z)-octadecadienoylcarnitine [mitochondria]. Transport into the Mitochondria (Carnitine) (EC 4.4.1.5), encoded by SLC25A20.
- (6Z,9Z)-octadecadienoylcarnitine [cytosol] + L-carnitine [mitochondria] -> (6Z,9Z)-octadecadienoylcarnitine [mitochondria] + L-carnitine [cytosol]. MAR02673, encoded by SLC22A9 or SLC22A1 or SLC25A20 or SLC25A29 or SLC22A4.
- L-carnitine [cytosol] + nonadecanoylcarnitine [mitochondria] -> L-carnitine [mitochondria] + nonadecanoylcarnitine [cytosol]. MAR02676, encoded by SLC22A9 or SLC22A1 or SLC25A20 or SLC25A29 or SLC22A4.
- L-carnitine [mitochondria] + nonadecanoylcarnitine [cytosol] -> L-carnitine [cytosol] + nonadecanoylcarnitine [mitochondria]. (reversible), encoded by SLC22A9 or SLC22A1 or SLC25A20 or SLC25A29 or SLC22A4.
- eicosanoylcarnitine [mitochondria] + L-carnitine [cytosol] -> eicosanoylcarnitine [cytosol] + L-carnitine [mitochondria]. MAR02679, encoded by SLC22A9 or SLC22A1 or SLC25A20 or SLC25A29 or SLC22A4.
- eicosanoylcarnitine [cytosol] <-> eicosanoylcarnitine [mitochondria]. Transport into the Mitochondria (Carnitine), encoded by SLC25A20.
- eicosanoylcarnitine [cytosol] + L-carnitine [mitochondria] -> eicosanoylcarnitine [mitochondria] + L-carnitine [cytosol]. (reversible), encoded by SLC22A9 or SLC22A1 or SLC25A20 or SLC25A29 or SLC22A4.
- eicosenoylcarnitine(7) [mitochondria] + L-carnitine [cytosol] -> eicosenoylcarnitine(7) [cytosol] + L-carnitine [mitochondria]. MAR02682, encoded by SLC22A9 or SLC22A1 or SLC25A20 or SLC25A29 or SLC22A4.
- eicosenoylcarnitine(7) [cytosol] + L-carnitine [mitochondria] -> eicosenoylcarnitine(7) [mitochondria] + L-carnitine [cytosol]. (reversible), encoded by SLC22A9 or SLC22A1 or SLC25A20 or SLC25A29 or SLC22A4.
- eicosenoylcarnitine(9) [mitochondria] + L-carnitine [cytosol] -> eicosenoylcarnitine(9) [cytosol] + L-carnitine [mitochondria]. MAR02685, encoded by SLC22A9 or SLC22A1 or SLC25A20 or SLC25A29 or SLC22A4.
- eicosenoylcarnitine(9) [cytosol] + L-carnitine [mitochondria] -> eicosenoylcarnitine(9) [mitochondria] + L-carnitine [cytosol]. (reversible), encoded by SLC22A9 or SLC22A1 or SLC25A20 or SLC25A29 or SLC22A4.
- eicosenoylcarnitine(11) [mitochondria] + L-carnitine [cytosol] -> eicosenoylcarnitine(11) [cytosol] + L-carnitine [mitochondria]. MAR02688, encoded by SLC22A9 or SLC22A1 or SLC25A20 or SLC25A29 or SLC22A4.
- eicosenoylcarnitine(11) [cytosol] + L-carnitine [mitochondria] -> eicosenoylcarnitine(11) [mitochondria] + L-carnitine [cytosol]. (reversible), encoded by SLC22A9 or SLC22A1 or SLC25A20 or SLC25A29 or SLC22A4.
- (8Z,11Z)-eicosadienoylcarnitine [mitochondria] + L-carnitine [cytosol] -> (8Z,11Z)-eicosadienoylcarnitine [cytosol] + L-carnitine [mitochondria]. (reversible), encoded by SLC22A9 or SLC22A1 or SLC25A20 or SLC25A29 or SLC22A4.
- (8Z,11Z)-eicosadienoylcarnitine [cytosol] + L-carnitine [mitochondria] -> (8Z,11Z)-eicosadienoylcarnitine [mitochondria] + L-carnitine [cytosol]. MAR02691, encoded by SLC22A9 or SLC22A1 or SLC25A20 or SLC25A29 or SLC22A4.
- (5Z,8Z,11Z)-eicosatrienoylcarnitine [mitochondria] + L-carnitine [cytosol] -> (5Z,8Z,11Z)-eicosatrienoylcarnitine [cytosol] + L-carnitine [mitochondria]. (reversible), encoded by SLC22A9 or SLC22A1 or SLC25A20 or SLC25A29 or SLC22A4.
- (5Z,8Z,11Z)-eicosatrienoylcarnitine [cytosol] + L-carnitine [mitochondria] -> (5Z,8Z,11Z)-eicosatrienoylcarnitine [mitochondria] + L-carnitine [cytosol]. MAR02695, encoded by SLC22A9 or SLC22A1 or SLC25A20 or SLC25A29 or SLC22A4.
- heneicosanoylcarnitine [mitochondria] + L-carnitine [cytosol] -> heneicosanoylcarnitine [cytosol] + L-carnitine [mitochondria]. MAR02700, encoded by SLC22A9 or SLC22A1 or SLC25A20 or SLC25A29 or SLC22A4.
- heneicosanoylcarnitine [cytosol] + L-carnitine [mitochondria] -> heneicosanoylcarnitine [mitochondria] + L-carnitine [cytosol]. (reversible), encoded by SLC22A9 or SLC22A1 or SLC25A20 or SLC25A29 or SLC22A4.
- docosanoylcarnitine [mitochondria] + L-carnitine [cytosol] -> docosanoylcarnitine [cytosol] + L-carnitine [mitochondria]. MAR02703, encoded by SLC22A9 or SLC22A1 or SLC25A20 or SLC25A29 or SLC22A4.
- docosanoylcarnitine [cytosol] + L-carnitine [mitochondria] -> docosanoylcarnitine [mitochondria] + L-carnitine [cytosol]. (reversible), encoded by SLC22A9 or SLC22A1 or SLC25A20 or SLC25A29 or SLC22A4.
- docosenoylcarnitine [mitochondria] + L-carnitine [cytosol] -> docosenoylcarnitine [cytosol] + L-carnitine [mitochondria]. MAR02706, encoded by SLC22A9 or SLC22A1 or SLC25A20 or SLC25A29 or SLC22A4.
- docosenoylcarnitine [cytosol] + L-carnitine [mitochondria] -> docosenoylcarnitine [mitochondria] + L-carnitine [cytosol]. (reversible), encoded by SLC22A9 or SLC22A1 or SLC25A20 or SLC25A29 or SLC22A4.
- docosenoylcarnitine(11) [mitochondria] + L-carnitine [cytosol] -> docosenoylcarnitine(11) [cytosol] + L-carnitine [mitochondria]. MAR02709, encoded by SLC22A9 or SLC22A1 or SLC25A20 or SLC25A29 or SLC22A4.
- docosenoylcarnitine(11) [cytosol] + L-carnitine [mitochondria] -> docosenoylcarnitine(11) [mitochondria] + L-carnitine [cytosol]. (reversible), encoded by SLC22A9 or SLC22A1 or SLC25A20 or SLC25A29 or SLC22A4.
- L-carnitine [cytosol] + octadecatrienoylcarnitine [mitochondria] -> L-carnitine [mitochondria] + octadecatrienoylcarnitine [cytosol]. MAR02712, encoded by SLC22A9 or SLC22A1 or SLC25A20 or SLC25A29 or SLC22A4.
- L-carnitine [mitochondria] + octadecatrienoylcarnitine [cytosol] -> L-carnitine [cytosol] + octadecatrienoylcarnitine [mitochondria]. (reversible), encoded by SLC22A9 or SLC22A1 or SLC25A20 or SLC25A29 or SLC22A4.
- (6Z,9Z,12Z,15Z)-octadecatetraenoylcarnitine [mitochondria] + L-carnitine [cytosol] -> (6Z,9Z,12Z,15Z)-octadecatetraenoylcarnitine [cytosol] + L-carnitine [mitochondria]. (reversible), encoded by SLC22A9 or SLC22A1 or SLC25A20 or SLC25A29 or SLC22A4.
- (6Z,9Z,12Z,15Z)-octadecatetraenoylcarnitine [cytosol] <-> (6Z,9Z,12Z,15Z)-octadecatetraenoylcarnitine [mitochondria]. Transport into the Mitochondria (Carnitine) (EC 2.4.99.7), encoded by SLC25A20.
- (6Z,9Z,12Z,15Z)-octadecatetraenoylcarnitine [cytosol] + L-carnitine [mitochondria] -> (6Z,9Z,12Z,15Z)-octadecatetraenoylcarnitine [mitochondria] + L-carnitine [cytosol]. MAR02715, encoded by SLC22A9 or SLC22A1 or SLC25A20 or SLC25A29 or SLC22A4.
- (8Z,11Z,14Z,17Z)-eicosatetraenoylcarnitine [mitochondria] + L-carnitine [cytosol] -> (8Z,11Z,14Z,17Z)-eicosatetraenoylcarnitine [cytosol] + L-carnitine [mitochondria]. (reversible), encoded by SLC22A9 or SLC22A1 or SLC25A20 or SLC25A29 or SLC22A4.
- (8Z,11Z,14Z,17Z)-eicosatetraenoylcarnitine [cytosol] <-> (8Z,11Z,14Z,17Z)-eicosatetraenoylcarnitine [mitochondria]. Transport of 8Z,11Z,14Z,17Z-Eicosatetraenoylcarnitine, Mitochondrial, encoded by SLC25A20.
- (8Z,11Z,14Z,17Z)-eicosatetraenoylcarnitine [cytosol] + L-carnitine [mitochondria] -> (8Z,11Z,14Z,17Z)-eicosatetraenoylcarnitine [mitochondria] + L-carnitine [cytosol]. MAR02718, encoded by SLC22A9 or SLC22A1 or SLC25A20 or SLC25A29 or SLC22A4.
- (5Z,8Z,11Z,14Z,17Z)-eicosapentaenoylcarnitine [mitochondria] + L-carnitine [cytosol] -> (5Z,8Z,11Z,14Z,17Z)-eicosapentaenoylcarnitine [cytosol] + L-carnitine [mitochondria]. (reversible), encoded by SLC22A9 or SLC22A1 or SLC25A20 or SLC25A29 or SLC22A4.
- (5Z,8Z,11Z,14Z,17Z)-eicosapentaenoylcarnitine [cytosol] <-> (5Z,8Z,11Z,14Z,17Z)-eicosapentaenoylcarnitine [mitochondria]. Transport into the Mitochondria (Carnitine) (EC 1.11.1.7), encoded by SLC25A20.
- (5Z,8Z,11Z,14Z,17Z)-eicosapentaenoylcarnitine [cytosol] + L-carnitine [mitochondria] -> (5Z,8Z,11Z,14Z,17Z)-eicosapentaenoylcarnitine [mitochondria] + L-carnitine [cytosol]. MAR02722, encoded by SLC22A9 or SLC22A1 or SLC25A20 or SLC25A29 or SLC22A4.
- (7Z,10Z,13Z,16Z,19Z)-docosapentaenoylcarnitine [mitochondria] + L-carnitine [cytosol] -> (7Z,10Z,13Z,16Z,19Z)-docosapentaenoylcarnitine [cytosol] + L-carnitine [mitochondria]. (reversible), encoded by SLC22A9 or SLC22A1 or SLC25A20 or SLC25A29 or SLC22A4.
- (7Z,10Z,13Z,16Z,19Z)-docosapentaenoylcarnitine [cytosol] <-> (7Z,10Z,13Z,16Z,19Z)-docosapentaenoylcarnitine [mitochondria]. Transport into the Mitochondria (Carnitine), encoded by SLC25A20.
- (7Z,10Z,13Z,16Z,19Z)-docosapentaenoylcarnitine [cytosol] + L-carnitine [mitochondria] -> (7Z,10Z,13Z,16Z,19Z)-docosapentaenoylcarnitine [mitochondria] + L-carnitine [cytosol]. MAR02727, encoded by SLC22A9 or SLC22A1 or SLC25A20 or SLC25A29 or SLC22A4.
- docosahexaenoylcarnitine [mitochondria] + L-carnitine [cytosol] -> docosahexaenoylcarnitine [cytosol] + L-carnitine [mitochondria]. MAR02731, encoded by SLC22A9 or SLC22A1 or SLC25A20 or SLC25A29 or SLC22A4.
- docosahexaenoylcarnitine [cytosol] <-> docosahexaenoylcarnitine [mitochondria]. C226 Transport into the Mitochondria, no gene assigned.
- docosahexaenoylcarnitine [cytosol] + L-carnitine [mitochondria] -> docosahexaenoylcarnitine [mitochondria] + L-carnitine [cytosol]. (reversible), encoded by SLC22A9 or SLC22A1 or SLC25A20 or SLC25A29 or SLC22A4.
- (11Z,14Z,17Z)-eicosatrienoylcarnitine [mitochondria] + L-carnitine [cytosol] -> (11Z,14Z,17Z)-eicosatrienoylcarnitine [cytosol] + L-carnitine [mitochondria]. (reversible), encoded by SLC22A9 or SLC22A1 or SLC25A20 or SLC25A29 or SLC22A4.
- (11Z,14Z,17Z)-eicosatrienoylcarnitine [cytosol] + L-carnitine [mitochondria] -> (11Z,14Z,17Z)-eicosatrienoylcarnitine [mitochondria] + L-carnitine [cytosol]. MAR02734, encoded by SLC22A9 or SLC22A1 or SLC25A20 or SLC25A29 or SLC22A4.
- 13,16,19-docosatrienoylcarnitine [mitochondria] + L-carnitine [cytosol] -> 13,16,19-docosatrienoylcarnitine [cytosol] + L-carnitine [mitochondria]. (reversible), encoded by SLC22A9 or SLC22A1 or SLC25A20 or SLC25A29 or SLC22A4.
- 13,16,19-docosatrienoylcarnitine [cytosol] + L-carnitine [mitochondria] -> 13,16,19-docosatrienoylcarnitine [mitochondria] + L-carnitine [cytosol]. MAR02737, encoded by SLC22A9 or SLC22A1 or SLC25A20 or SLC25A29 or SLC22A4.
- 10,13,16,19-docosatetraenoylcarnitine [mitochondria] + L-carnitine [cytosol] -> 10,13,16,19-docosatetraenoylcarnitine [cytosol] + L-carnitine [mitochondria]. (reversible), encoded by SLC22A9 or SLC22A1 or SLC25A20 or SLC25A29 or SLC22A4.
- 10,13,16,19-docosatetraenoylcarnitine [cytosol] + L-carnitine [mitochondria] -> 10,13,16,19-docosatetraenoylcarnitine [mitochondria] + L-carnitine [cytosol]. MAR02740, encoded by SLC22A9 or SLC22A1 or SLC25A20 or SLC25A29 or SLC22A4.
- L-carnitine [cytosol] + linoleic-carnitine [mitochondria] -> L-carnitine [mitochondria] + linoleic-carnitine [cytosol]. MAR02744, encoded by SLC22A9 or SLC22A1 or SLC25A20 or SLC25A29 or SLC22A4.
- L-carnitine [mitochondria] + linoleic-carnitine [cytosol] -> L-carnitine [cytosol] + linoleic-carnitine [mitochondria]. (reversible), encoded by SLC22A9 or SLC22A1 or SLC25A20 or SLC25A29 or SLC22A4.
- gamma-linolenoylcarnitine [mitochondria] + L-carnitine [cytosol] -> gamma-linolenoylcarnitine [cytosol] + L-carnitine [mitochondria]. MAR02748, encoded by SLC22A9 or SLC22A1 or SLC25A20 or SLC25A29 or SLC22A4.
- gamma-linolenoylcarnitine [cytosol] <-> gamma-linolenoylcarnitine [mitochondria]. Transport into the Mitochondria (Carnitine), encoded by SLC25A20.
- gamma-linolenoylcarnitine [cytosol] + L-carnitine [mitochondria] -> gamma-linolenoylcarnitine [mitochondria] + L-carnitine [cytosol]. (reversible), encoded by SLC22A9 or SLC22A1 or SLC25A20 or SLC25A29 or SLC22A4.
- eicosatrienoylcarnitine [mitochondria] + L-carnitine [cytosol] -> eicosatrienoylcarnitine [cytosol] + L-carnitine [mitochondria]. MAR02753, encoded by SLC22A9 or SLC22A1 or SLC25A20 or SLC25A29 or SLC22A4.
- eicosatrienoylcarnitine [cytosol] <-> eicosatrienoylcarnitine [mitochondria]. Transport into the Mitochondria (Carnitine), encoded by SLC25A20.
- eicosatrienoylcarnitine [cytosol] + L-carnitine [mitochondria] -> eicosatrienoylcarnitine [mitochondria] + L-carnitine [cytosol]. (reversible), encoded by SLC22A9 or SLC22A1 or SLC25A20 or SLC25A29 or SLC22A4.
- L-carnitine [cytosol] + ocosatetraenoylcarnitine [mitochondria] -> L-carnitine [mitochondria] + ocosatetraenoylcarnitine [cytosol]. MAR02760, encoded by SLC22A9 or SLC22A1 or SLC25A20 or SLC25A29 or SLC22A4.

Subsystem: Transport